Pathway: Sulfur metabolism - Synechococcus sp. SynAce01
KEGG pathway syny00920
Organism: Synechococcus sp. SynAce01 (Prokaryotes > Bacteria > Cyanobacteriota > Synechococcus)
Genes are placed on KEGG's reference pathway by orthology. The organism may not use every step.
Class: Metabolism > Energy metabolism

[Assimilatory sulfate reduction, sulfate => H2S (module M00176, complete in this genome)]
Step 1: Sulfate <=> Adenylyl sulfate. ATP + Sulfate <=> Diphosphate + Adenylyl sulfate (R00529, EC 2.7.7.4). Catalysed by sulfate adenylyltransferase: BM449_03605.
Step 2: Adenylyl sulfate => 3'-Phosphoadenylyl sulfate. ATP + Adenylyl sulfate <=> ADP + 3'-Phosphoadenylyl sulfate (R00509, EC 2.7.1.25). Catalysed by adenylylsulfate kinase: BM449_03615.
Step 3: 3'-Phosphoadenylyl sulfate => Sulfite. Thioredoxin + 3'-Phosphoadenylyl sulfate <=> Thioredoxin disulfide + Sulfite + Adenosine 3',5'-bisphosphate (R02021, EC 1.8.4.8). Catalysed by phosphoadenosine phosphosulfate reductase: BM449_09310.
Step 4: Sulfite <=> Hydrogen sulfide. Hydrogen sulfide + 6 Oxidized ferredoxin + 3 H2O <=> Sulfite + 6 Reduced ferredoxin + 6 H+ (R00859, EC 1.8.7.1). Catalysed by sulfite reductase (ferredoxin): BM449_10975.

[Cysteine biosynthesis, serine => cysteine (module M00021, complete in this genome)]
Step 1: L-Serine => O-Acetyl-L-serine. L-Serine + Acetyl-CoA <=> O-Acetyl-L-serine + CoA (R00586, EC 2.3.1.30). Catalysed by serine O-acetyltransferase: BM449_07160.
Step 2: O-Acetyl-L-serine + Hydrogen sulfide => L-Cysteine. O-Acetyl-L-serine + Hydrogen sulfide <=> L-Cysteine + Acetate (R00897, EC 2.5.1.47). Catalysed by cysteine synthase: BM449_01010, BM449_07005, BM449_12070.

[Further reactions]
- Sulfate <=> Adenylyl sulfate. ADP + Sulfate <=> Orthophosphate + Adenylyl sulfate (R00530, EC 2.7.7.5). Catalysed by sulfate adenylyltransferase (ADP) / ATP adenylyltransferase: BM449_12770.
- 3'-Phosphoadenylyl sulfate => Adenylyl sulfate. 3'-Phosphoadenylyl sulfate + H2O <=> Adenylyl sulfate + Orthophosphate (R00508, EC 3.1.3.7). Catalysed by 3'(2'), 5'-bisphosphate nucleotidase: BM449_03610.
- Hydrogen sulfide => Polysulfide. n Hydrogen sulfide + n Quinone <=> Polysulfide + n Hydroquinone (R10152, EC 1.8.5.4). Catalysed by sulfide:quinone oxidoreductase: BM449_00980.
- L-Homoserine => O-Succinyl-L-homoserine. Succinyl-CoA + L-Homoserine <=> CoA + O-Succinyl-L-homoserine (R01777, EC 2.3.1.46). Catalysed by homoserine O-acetyltransferase/O-succinyltransferase: BM449_04995.

[Modules complete in this genome]
- Cysteine biosynthesis, serine => cysteine (M00021)
- Assimilatory sulfate reduction, sulfate => H2S (M00176)
